Path2Models BMID000000141584: Valine, leucine and isoleucine biosynthesis
Organism: Bacillus thuringiensis subsp. finitimus (strain YBT-020)
24 reactions and 19 genes.
The model assigns no subsystems; reactions are grouped by the KEGG pathway of their KEGG reaction, so a group may be only a fragment of its pathway. Arrows are two-way because the pipeline did not curate directions.

- H2O + citraconate(2-) <-> D-erythro-3-methylmalate(2-) in the intracellular. R03898 (EC 4.2.1.35), encoded by YBT020_07660 or YBT020_07665.
- NADH(2-) + CO(2) + 2-oxobutanoate <-> D-erythro-3-methylmalate(2-) + NAD(+) in the intracellular. (2R,3S)-3-methylmalate:NAD+ oxidoreductase (EC 1.1.1.85, 1.1.1.n5), encoded by YBT020_07655.
- H(+) + NADH(2-) + NH4(+) + 4-methyl-2-oxopentanoate <-> L-leucine zwitterion + H2O + NAD(+) in the intracellular. L-leucine:NAD+ oxidoreductase (deaminating) (EC 1.4.1.9), encoded by YBT020_20520 or YBT020_07630 or YBT020_09655.
- 4-methyl-2-oxopentanoate + L-glutamate <-> L-leucine zwitterion + 2-oxoglutarate in the intracellular. L-Leucine:2-oxoglutarate aminotransferase (EC 2.6.1.42, 2.6.1.6, 2.6.1.67), encoded by YBT020_07630 or YBT020_09655 or YBT020_20520.
- 3-methyl-2-oxobutanoate + L-glutamate <-> L-valine zwitterion + 2-oxoglutarate in the intracellular. L-Valine:2-oxoglutarate aminotransferase (EC 2.6.1.42, 2.6.1.6), encoded by YBT020_07630 or YBT020_09655 or YBT020_20520.
- 2-oxoglutarate + L-isoleucine zwitterion <-> (S)-3-methyl-2-oxovalerate + L-glutamate in the intracellular. L-Isoleucine:2-oxoglutarate aminotransferase (EC 2.6.1.42, 2.6.1.67), encoded by YBT020_07630 or YBT020_09655 or YBT020_20520.
- H2O + (S)-3-methyl-2-oxovalerate <-> (2R,3R)-2,3-dihydroxy-3-methylpentanoate in the intracellular. (R)-2,3-Dihydroxy-3-methylpentanoate hydro-lyase (EC 4.2.1.9), encoded by YBT020_09675.
- H(+) + (R)-3-hydroxy-3-methyl-2-oxopentanoate + NADPH <-> (2R,3R)-2,3-dihydroxy-3-methylpentanoate + NADP(+) in the intracellular. (R)-2,3-Dihydroxy-3-methylpentanoate:NADP+ oxidoreductase (isomerizing) (EC 1.1.1.86), encoded by YBT020_07645 or YBT020_09670.
- H(+) + 3-hydroxy-3-methyl-2-oxobutanoate + NADPH <-> NADP(+) + 2,3-dihydroxy-3-methylbutanoate in the intracellular. (R)-2,3-Dihydroxy-3-methylbutanoate:NADP+ oxidoreductase (isomerizing) (EC 1.1.1.86), encoded by YBT020_07645 or YBT020_09670.
- 2,3-dihydroxy-3-methylbutanoate <-> H2O + 3-methyl-2-oxobutanoate in the intracellular. 2,3-Dihydroxy-3-methylbutanoate hydro-lyase (EC 4.2.1.9), encoded by YBT020_09675.
- H2O + acetyl-CoA(4-) + 3-methyl-2-oxobutanoate <-> H(+) + CoA + (2S)-2-isopropylmalate(2-) in the intracellular. acetyl-CoA:3-methyl-2-oxobutanoate C-acetyltransferase (thioester-hydrolysing, carboxymethyl-forming) (EC 2.3.3.13, 4.1.3.12), encoded by YBT020_07650.
- (2S)-2-isopropylmalate(2-) <-> 2-isopropylmaleate(2-) + H2O in the intracellular. 2-Isopropylmalate hydro-lyase (EC 4.2.1.33), encoded by YBT020_07660 or YBT020_07665.
- (2R,3S)-3-isopropylmalate(2-) <-> 2-isopropylmaleate(2-) + H2O in the intracellular. 3-Isopropylmalate hydro-lyase (EC 4.2.1.33), encoded by YBT020_07660 or YBT020_07665.
- H(+) + NADH(2-) + NH4(+) + 3-methyl-2-oxobutanoate <-> L-valine zwitterion + H2O + NAD(+) in the intracellular. L-Valine:NAD+ oxidoreductase(deaminating) (EC 1.4.1.23, 1.4.1.9), encoded by YBT020_20520 or YBT020_07630 or YBT020_09655.
- H(+) + NADH(2-) + (2S)-2-isopropyl-3-oxosuccinate(2-) <-> NAD(+) + (2R,3S)-3-isopropylmalate(2-) in the intracellular. 3-Isopropylmalate:NAD+ oxidoreductase (EC 1.1.1.85), encoded by YBT020_07655.
- H2O + L-isoleucine zwitterion + NAD(+) <-> H(+) + NADH(2-) + NH4(+) + (S)-3-methyl-2-oxovalerate in the intracellular. L-Isoleucine:NAD+ oxidoreductase(deaminating) (EC 1.4.1.9), encoded by YBT020_20520 or YBT020_07630 or YBT020_09655.
- NH4(+) + 2-oxobutanoate <-> L-threonine zwitterion in the intracellular. L-threonine ammonia-lyase (2-oxobutanoate-forming) (EC 4.3.1.19), encoded by YBT020_09680 or YBT020_12495.
- 3-methyl-2-oxobutanoate + L-alanine zwitterion <-> L-valine zwitterion + pyruvate in the intracellular. L-Valine:pyruvate aminotransferase (EC 2.6.1.66), encoded by YBT020_07630 or YBT020_09655 or YBT020_20520.
- H(+) + 2-oxobutanoate + pyruvate <-> (S)-2-hydroxy-2-ethyl-3-oxobutanoate + CO(2) in the intracellular. pyruvate:2-oxobutanoate acetaldehydetransferase (decarboxylating) (EC 2.2.1.6, 4.1.3.18), encoded by YBT020_02110 or YBT020_04620 or YBT020_07635 or YBT020_07640 or YBT020_09660 or YBT020_09665 or YBT020_25505.
- (S)-2-hydroxy-2-ethyl-3-oxobutanoate <-> (R)-3-hydroxy-3-methyl-2-oxopentanoate in the intracellular. (S)-2-Aceto-2-hydroxybutanoate:NADP+ oxidoreductase (isomerizing) (EC 1.1.1.86, 5.4.99.3), encoded by YBT020_07645 or YBT020_09670.
- H(+) + 2 pyruvate <-> CO(2) + 2-acetyllactate in the intracellular. pyruvate:pyruvate acetaldehydetransferase (decarboxylating) (EC 2.2.1.6, 4.1.3.18), encoded by YBT020_02110 or YBT020_04620 or YBT020_07635 or YBT020_07640 or YBT020_09660 or YBT020_09665 or YBT020_25505.
- 3-hydroxy-3-methyl-2-oxobutanoate <-> 2-acetyllactate in the intracellular. 2-Acetolactate methylmutase (EC 1.1.1.86, 5.4.99.3), encoded by YBT020_07645 or YBT020_09670.
- H(+) + (2S)-2-isopropyl-3-oxosuccinate(2-) <-> CO(2) + 4-methyl-2-oxopentanoate in the intracellular. R01652 (EC 1.1.1.85), encoded by YBT020_07655.
- H2O + citraconate(2-) <-> D-citramalate(2-) in the intracellular. (R)-2-Methylmalate hydro-lyase (EC 4.2.1.35), encoded by YBT020_07660 or YBT020_07665.

Genes: YBT020_09680, YBT020_12495, YBT020_20520, YBT020_07630, YBT020_09655, YBT020_07660, YBT020_07665, YBT020_07655, YBT020_07645, YBT020_09670, YBT020_07650, YBT020_09675, YBT020_02110, YBT020_04620, YBT020_07635, YBT020_07640, YBT020_09660, YBT020_09665, YBT020_25505